Mpul_harm (saranicolesousa/S4WC): Pyrimidine metabolism
Organism: an organism or community that the file does not name
55 reactions and 22 genes.
The model file names no subsystems; reactions are grouped by the subsystem or pathway that their identifiers have in BiGG, VMH, KEGG or MetaCyc, so a group may be only a fragment of its pathway.

- dGTP(4-) + uridine -> dGDP(3-) + H+ + UMP(2-) in the cytosol. dGTP:uridine 5'-phosphotransferase (2.7.1.48), encoded by QBM87314.1. KEGG R01880.
- dUTP(4-) + uridine <-> dUDP(3-) + H+ + UMP(2-) in the cytosol. dUTP:uridine 5'-phosphotransferase (2.7.1.48), encoded by QBM87314.1. KEGG R02332.
- ATP(4-) + dUMP(2-) <-> ADP(3-) + dUDP(3-) in the cytosol. ATP:dUMP phosphotransferase (2.7.4.4|2.7.4.9), encoded by QBM90839.1. KEGG R02098.
- ATP(4-) + CMP(2-) <-> ADP(3-) + CDP(3-) in the cytosol. ATP:CMP phosphotransferase (2.7.4.14|2.7.4.25), encoded by QBM86796.1. KEGG R00512.
- ATP(4-) + dCMP(2-) <-> ADP(3-) + dCDP(3-) in the cytosol. ATP:dCMP phosphotransferase (2.7.4.14|2.7.4.25), encoded by QBM86796.1. KEGG R01665.
- ATP(4-) + UDP(3-) <-> ADP(3-) + UTP(4-) in the cytosol. ATP:UDP phosphotransferase (2.7.4.6), encoded by QBM88221.1. KEGG R00156.
- ATP(4-) + CDP(3-) <-> ADP(3-) + CTP(4-) in the cytosol. ATP:CDP phosphotransferase (2.7.4.6), encoded by QBM88221.1. KEGG R00570.
- ATP(4-) + dTDP(3-) <-> ADP(3-) + dTTP(4-) in the cytosol. ATP:dTDP phosphotransferase (2.7.4.6), encoded by QBM88221.1. KEGG R02093.
- ATP(4-) + dUDP(3-) <-> ADP(3-) + dUTP(4-) in the cytosol. ATP:dUDP phosphotransferase (2.7.4.6), encoded by QBM88221.1. KEGG R02331.
- ATP(4-) + dCDP(3-) <-> ADP(3-) + dCTP(4-) in the cytosol. ATP:dCDP phosphotransferase (2.7.4.6), encoded by QBM88221.1. KEGG R02326.
- ATP(4-) + dTMP(2-) <-> ADP(3-) + dTDP(3-) in the cytosol. ATP:dTMP phosphotransferase (2.7.4.9|2.7.4.12), encoded by QBM90839.1. KEGG R02094.
- dTDP(3-) + H2O -> dTMP(2-) + H+ + phosphate in the cytosol. dTDP phosphohydrolase (3.6.1.5), encoded by QBM90410.1. KEGG R02092.
- dCTP(4-) + uridine -> dCDP(3-) + H+ + UMP(2-) in the cytosol. dCTP:uridine 5'-phosphotransferase (2.7.1.48), encoded by QBM87314.1. KEGG R02327.
- ATP(4-) + UMP(2-) -> ADP(3-) + UDP(3-) in the cytosol. UMP/CMP kinase (2.7.4.14|2.7.4.4), encoded by QBM86796.1. KEGG R00158.
- reduced thioredoxin + UDP(3-) -> dUDP(3-) + H2O + oxidized thioredoxin in the cytosol. 2'-Deoxyuridine 5'-diphosphate:oxidized-thioredoxin 2'-oxidoreductase (1.17.4.1), encoded by QBM85920.1. KEGG R02018.
- NADPH(4-) + oxidized thioredoxin + H+ -> NADP(3-) + reduced thioredoxin in the cytosol. NADPH:oxidized-thioredoxin oxidoreductase (1.8.1.9), encoded by QBM86622.1. KEGG R02016.
- CDP(3-) + reduced thioredoxin -> dCDP(3-) + H2O + oxidized thioredoxin in the cytosol. 2'-Deoxycytidine diphosphate:oxidized-thioredoxin 2'-oxidoreductase (1.17.4.1), encoded by QBM85920.1. KEGG R02024.
- H2O + UDP(3-) -> H+ + phosphate + UMP(2-) in the cytosol. UDP phosphohydrolase (3.6.1.5|3.6.1.6), encoded by QBM90410.1. KEGG R00155.
- cytidine + dCTP(4-) -> CMP(2-) + dCDP(3-) + H+ in the cytosol. dCTP:cytidine 5'-phosphotransferase (2.7.1.48), encoded by QBM87314.1. KEGG R02371.
- CMP(2-) + H2O -> cytidine + phosphate in the cytosol. cytidine-5'-monophosphate phosphohydrolase (3.1.3.5|3.1.3.91), encoded by QBM86893.1. KEGG R00511.
- ATP(4-) + cytidine -> ADP(3-) + CMP(2-) + H+ in the cytosol. ATP:cytidine 5'-phosphotransferase (2.7.1.48), encoded by QBM87314.1. KEGG R00513.
- cytidine + GTP(4-) -> CMP(2-) + GDP(3-) + H+ in the cytosol. GTP:cytidine 5'-phosphotransferase (2.7.1.48), encoded by QBM87314.1. KEGG R00517.
- cytidine + dATP(4-) -> CMP(2-) + dADP(3-) + H+ in the cytosol. dATP:cytidine 5'-phosphotransferase (2.7.1.48), encoded by QBM87314.1. KEGG R01548.
- cytidine + ITP(4-) -> CMP(2-) + H+ + IDP(3-) in the cytosol. ITP:cytidine 5'-phosphotransferase (2.7.1.48), encoded by QBM87314.1. KEGG R00962.
- cytidine + UTP(4-) -> CMP(2-) + H+ + UDP(3-) in the cytosol. UTP:cytidine 5'-phosphotransferase (2.7.1.48), encoded by QBM87314.1. KEGG R00516.
- cytidine + dUTP(4-) -> CMP(2-) + dUDP(3-) + H+ in the cytosol. dUTP:cytidine 5'-phosphotransferase (2.7.1.48), encoded by QBM87314.1. KEGG R02372.
- cytidine + dGTP(4-) -> CMP(2-) + dGDP(3-) + H+ in the cytosol. dGTP:cytidine 5'-phosphotransferase (2.7.1.48), encoded by QBM87314.1. KEGG R02091.
- cytidine + dTTP(4-) -> CMP(2-) + dTDP(3-) + H+ in the cytosol. dTTP:cytidine 5'-phosphotransferase (2.7.1.48), encoded by QBM87314.1. KEGG R02096.
- dUTP(4-) + H2O -> dUMP(2-) + H+ + diphosphate(3-) in the cytosol. dUTP nucleotidohydrolase (3.6.1.9|3.6.1.19|3.6.1.23), encoded by QBM87980.1. KEGG R02100.
- dUMP(2-) + (6R)-5,10-methylenetetrahydrofolate(2-) -> dihydrofolate(2-) + dTMP(2-) in the cytosol. 5.10-Methylenetetrahydrofolate:dUMP C-methyltransferase (2.1.1.45)_1_1_1_1_1_1_1_1_1_1_0_0_0_0_0, no gene assigned. KEGG R02101.
- dUMP(2-) + H+ + (6R)-5,10-methylenetetrahydrofolate(2-) + NADPH(4-) -> dTMP(2-) + NADP(3-) + (6S)-5,6,7,8-tetrahydrofolate in the cytosol. 5.10-methylenetetrahydrofolate.NADPH:dUMP C-methyltransferase (2.1.1.148)_0_0_0_0_0_0_0_0_0_0_1_1_1_1_1_0_0_0_0_0_0_0_0_0_0, encoded by QBM87814.1 or QBM86169.1. KEGG R06613.
- orotate + 5-O-phosphonato-alpha-D-ribofuranosyl diphosphate(5-) <-> orotidine 5'-phosphate(3-) + diphosphate(3-) in the cytosol. Orotidine-5'-phosphate:diphosphate phospho-D-ribosyl-transferase (2.4.2.10), encoded by QBM87265.1. KEGG R01870.
- H+ + orotidine 5'-phosphate(3-) -> CO2 + UMP(2-) in the cytosol. orotidine-5'-phosphate carboxy-lyase (UMP-forming) (4.1.1.23), encoded by QBM86196.1. KEGG R00965.
- dTTP(4-) + uridine -> dTDP(3-) + H+ + UMP(2-) in the cytosol. dTTP:uridine 5'-phosphotransferase (2.7.1.48), encoded by QBM87314.1. KEGG R02097.
- dTTP(4-) + H2O -> dTDP(3-) + H+ + phosphate in the cytosol. dTTP nucleotidohydrolase (3.6.1.5), encoded by QBM90410.1. KEGG R02095.
- CTP(4-) + H2O -> CDP(3-) + H+ + phosphate in the cytosol. CDP phosphohydrolase (3.6.1.5), encoded by QBM90410.1. KEGG R00514.
- CDP(3-) + H2O -> CMP(2-) + H+ + phosphate in the cytosol. CDP phosphohydrolase (3.6.1.5), encoded by QBM90410.1. KEGG R00514.
- uridine + UTP(4-) -> H+ + UDP(3-) + UMP(2-) in the cytosol. UTP:uridine 5'-phosphotransferase (2.7.1.48), encoded by QBM87314.1. KEGG R00967.
- H2O + UTP(4-) -> H+ + phosphate + UDP(3-) in the cytosol. UTP phosphohydrolase (3.6.1.5|3.6.1.39), encoded by QBM90410.1. KEGG R00159.
- ATP(4-) + L-glutamine zwitterion + H2O + UTP(4-) -> ADP(3-) + CTP(4-) + L-glutamate + 2 H+ + phosphate in the cytosol. UTP:L-glutamine amido-ligase (ADP-forming) (6.3.4.2), encoded by QBM88679.1. KEGG R00573.
- ITP(4-) + uridine -> H+ + IDP(3-) + UMP(2-) in the cytosol. ITP:uridine 5'-phosphotransferase (2.7.1.48), encoded by QBM87314.1. KEGG R00970.
- dATP(4-) + uridine -> dADP(3-) + H+ + UMP(2-) in the cytosol. dATP:uridine 5'-phosphotransferase (2.7.1.48), encoded by QBM87314.1. KEGG R01549.
- ATP(4-) + uridine -> ADP(3-) + H+ + UMP(2-) in the cytosol. ATP:uridine 5'-phosphotransferase (2.7.1.48), encoded by QBM87314.1. KEGG R00964.
- GTP(4-) + uridine -> GDP(3-) + H+ + UMP(2-) in the cytosol. GTP:uridine 5'-phosphotransferase (2.7.1.48), encoded by QBM87314.1. KEGG R00968.
- pseudouridine + ATP(4-) -> pseudouridine 5'-phosphate(2-) + ADP(3-) + H+ in the cytosol. ATP:pseudouridine 5'-phosphotransferase (2.7.1.83), encoded by QBM89407.1. KEGG R03315.
- ATP(4-) + UMP(2-) -> ADP(3-) + UDP(3-) in the mitochondrion. UMP/CMP kinase (2.7.4.14|2.7.4.4), encoded by QBM86796.1. KEGG R00158.
- ATP(4-) + UDP(3-) <-> ADP(3-) + UTP(4-) in the mitochondrion. ATP:UDP phosphotransferase (2.7.4.6), encoded by QBM88221.1. KEGG R00156.
- dCMP(2-) + H2O + H+ -> dUMP(2-) + ammonium in the cytosol. dCMP aminohydrolase (3.5.4.12), encoded by QBM87898.1. KEGG R01663.
- 2 ATP(4-) + L-glutamine zwitterion + H2O + hydrogencarbonate -> 2 ADP(3-) + carbamoyl phosphate(2-) + L-glutamate + 2 H+ + phosphate in the cytosol. HCO3-:L-glutamine amido-ligase (ADP-forming. carbamate-phosphorylating) (6.3.5.5), encoded by QBM87911.1. KEGG R00575.
- L-aspartate + carbamoyl phosphate(2-) -> N-carbamoyl-L-aspartate(2-) + H+ + phosphate in the cytosol. carbamoyl-phosphate:L-aspartate carbamoyltransferase (2.1.3.2), encoded by QBM87911.1. KEGG R01397.
- N-carbamoyl-L-aspartate(2-) + H+ <-> (S)-dihydroorotate + H2O in the cytosol. (S)-dihydroorotate amidohydrolase (3.5.2.3), encoded by QBM88223.1. KEGG R01993.
- (S)-dihydroorotate [cytosol] + ubiquinone-6 [mitochondrion] -> orotate [cytosol] + ubiquinol-6 [mitochondrion]. (S)-dihydroorotate:quinone oxidoreductase (1.3.5.2), encoded by QBM89605.1. KEGG R01868.
- 2'-deoxyuridine + phosphate -> 2-deoxy-alpha-D-ribose 1-phosphate(2-) + uracil in the cytosol. deoxyuridine:orthophosphate 2-deoxy-D-ribosyltransferase (2.4.2.1|2.4.2.2|2.4.2.3|2.4.2.4), encoded by QBM86615.1. KEGG R02484.
- aldehydo-D-ribose 5-phosphate(2-) + uracil -> H2O + pseudouridine 5'-phosphate(2-) in the cytosol. uracil hydro-lyase (adding D-ribose 5-phosphate pseudouridine-5'-phosphate-forming) (4.2.1.70) (EC 5.4.99.-, 5.4.99.25, 5.4.99.44, 5.4.99.45), encoded by QBM85767.1. KEGG R01055.
- cytosine + H2O + H+ -> ammonium + uracil in the cytosol. Cytosine aminohydrolase (3.5.4.1), encoded by QBM89622.1. KEGG R00974.

Genes: QBM85920.1, QBM89605.1, QBM86622.1, QBM87911.1, QBM87265.1, QBM87314.1, QBM89407.1, QBM86796.1, QBM90839.1, QBM88221.1, QBM86893.1, QBM88223.1, QBM87898.1, QBM87980.1, QBM90410.1, QBM86196.1, QBM85767.1, QBM88679.1, QBM86615.1, QBM89622.1, QBM87814.1, QBM86169.1